Glycolysis/gluconeogenesis in Bacillus cereus AH187 F4810 72
Subsystem of AGORA2 Bacillus cereus AH187 F4810 72, a genome-scale metabolic model of Bacillus cereus AH187 F4810 72, version 2.01. It holds 34 reactions and 41 genes.

reaction | equation | compartment | EC | gene rule | PMID
6PHBG: 6-phospho-beta-glucosidase | H2O + Salicin 6-phosphate → 2-(Hydroxymethyl)phenol + D-Glucose 6-phosphate | cytosol | 3.2.1.86 | 6666666.58844.peg.5497 | -
G6PI: alpha-D-Glucose 6-phosphate ketol-isomerase | D-Glucose 6-phosphate ⇌ beta-D-glucose 6-phosphate | cytosol | 5.3.1.9 | 6666666.58844.peg.5171 | -
G6PI3: beta-D-Glucose 6-phosphate ketol-isomerase | beta-D-glucose 6-phosphate ⇌ D-Fructose 6-phosphate | cytosol | 5.3.1.9 | 6666666.58844.peg.5171 | -
PFK: Phosphofructokinase | ATP + D-Fructose 6-phosphate → ADP + D-Fructose 1,6-bisphosphate + H+ | cytosol | 2.7.1.11 | 405534.9.4908_22.peg | -
FBA: Fructose-Bisphosphate Aldolase | D-Fructose 1,6-bisphosphate ⇌ Dihydroxyacetone phosphate + Glyceraldehyde 3-phosphate | cytosol | 4.1.2.13 | 405534.9.5668_5.peg | -
TPI: Triose-Phosphate Isomerase | Dihydroxyacetone phosphate ⇌ Glyceraldehyde 3-phosphate | cytosol | 5.3.1.1 | 405534.9.5437_45.peg | -
D_GLY3PRi: glyceraldehyde-3-phosphate dehydrogenase (NADP+) irreversible | Glyceraldehyde 3-phosphate + H2O + NADP+ → 3-Phospho-D-glycerate + 2 H+ + NADPH | cytosol | - | 6666666.58844.peg.1228 | -
PGK: Phosphoglycerate Kinase | 3-Phospho-D-glycerate + ATP ⇌ 3-Phospho-D-glyceroyl phosphate + ADP | cytosol | 2.7.2.3 | 405534.9.5438_30.peg | -
GAPD: Glyceraldehyde-3-Phosphate Dehydrogenase | Glyceraldehyde 3-phosphate + NAD+ + phosphate ⇌ 3-Phospho-D-glyceroyl phosphate + H+ + NADH | cytosol | 1.2.1.12, 1.2.1.59 | 405534.9.5439_11.peg | -
GAPD_NADP: D-Glyceraldehyde-3-phosphate:NADP+ oxidoreductase(phosphorylating) | Glyceraldehyde 3-phosphate + NADP+ + phosphate ⇌ 3-Phospho-D-glyceroyl phosphate + H+ + NADPH | cytosol | 1.2.1.13, 1.2.1.59 | 405534.9.1213_12.peg | -
PGM: Phosphoglycerate Mutase | D-Glycerate 2-phosphate ⇌ 3-Phospho-D-glycerate | cytosol | 5.4.2.1, 5.4.2.11, 5.4.2.12 | 405534.9.2765_33.peg or 405534.9.5436_34.peg | -
FBP: Fructose-Bisphosphatase | D-Fructose 1,6-bisphosphate + H2O → D-Fructose 6-phosphate + phosphate | cytosol | 3.1.3.11 | 405534.9.5259_10.peg or 405534.9.5666_10.peg | -
PGI: Glucose-6-Phosphate Isomerase | D-Glucose 6-phosphate ⇌ D-Fructose 6-phosphate | cytosol | 5.3.1.9 | 405534.9.5197_27.peg | -
PGMT: Phosphoglucomutase | D-Glucose 1-phosphate ⇌ D-Glucose 6-phosphate | cytosol | 5.4.2.2, 5.4.2.5, 5.4.2.8 | - | -
6PHBG2: Salicin 6 phosphate glucohydrolase | H2O + Salicin 6-phosphate → 2-(Hydroxymethyl)phenol + beta-D-glucose 6-phosphate | cytosol | 3.2.1.86 | 6666666.58844.peg.5497 | -
AB6PGH: Arbutin 6-phosphate glucohydrolase | Arbutin 6-phosphate + H2O → D-Glucose 6-phosphate + Hydroquinone | cytosol | 3.2.1.86 | 6666666.58844.peg.5497 | -
AB6PGH2: Arbutin 6-phosphate glucohydrolase | Arbutin 6-phosphate + H2O → beta-D-glucose 6-phosphate + Hydroquinone | cytosol | 3.2.1.86 | 6666666.58844.peg.5497 | -
ALCD2x: alcohol dehydrogenase (ethanol) | Ethanol + NAD+ ⇌ Acetaldehyde + H+ + NADH | cytosol | 1.1.1.1, 1.1.1.71 | 6666666.58844.peg.4661 or 6666666.58844.peg.2894 or 6666666.58844.peg.1148 or 6666666.58844.peg.2559 | -
ALDD2x: Aldehyde Dehydrogenase (Acetaldehyde, NAD) | Acetaldehyde + H2O + NAD+ → Acetate + 2 H+ + NADH | cytosol | 1.2.1.3, 1.2.1.5 | 6666666.58844.peg.1637 or 6666666.58844.peg.3749 or 6666666.58844.peg.3742 | -
ACS: Acetyl Coenzyme A Synthetase | Acetate + ATP + CoA → Acetyl-CoA + AMP + Diphosphate | cytosol | 6.2.1.1 | 6666666.58844.peg.4951 | -
PDHbr: pyruvate dehydrogenase (dihydrolipoamide) reversible | S-Acetyldihydrolipoamide + CoA ⇌ Acetyl-CoA + dihydrolipoamide | cytosol | 2.3.1.12 | 6666666.58844.peg.3003 or 6666666.58844.peg.4255 | -
PDHc: pyruvate dehydrogenase (dihydrolipoamide dehydrogenase) | dihydrolipoamide + NAD+ → H+ + lipoamide + NADH | cytosol | 1.8.1.4 | 6666666.58844.peg.4453 or 6666666.58844.peg.3002 or 6666666.58844.peg.4254 | -
THMPPC: Thiamin diphosphate carboxylase | Acetaldehyde + Thiamine diphosphate ⇌ Hydroxy ethyl Thiamin diphosphate | cytosol | - | 6666666.58844.peg.2762 | -
ALDD8x: aldehyde dehydrogenase D glyceraldehyde NAD | D-Glyceraldehyde + H2O + NAD+ → D-glycerate + 2 H+ + NADH | cytosol | - | 6666666.58844.peg.1637 or 6666666.58844.peg.3749 or 6666666.58844.peg.3742 | -
BGLA1: 6-phospho-beta-glucosidase | 6-Phospho-beta-D-glucosyl-(1,4)-D-glucose + H2O → D-Glucose 6-phosphate + D-glucose | cytosol | 3.2.1.86 | 6666666.58844.peg.5497 | -
HEX1: Hexokinase (D-Glucose:ATP) | ATP + D-glucose → ADP + D-Glucose 6-phosphate + H+ | cytosol | 2.7.1.1, 2.7.1.2 | 6666666.58844.peg.4554 | -
ENO: Enolase | D-Glycerate 2-phosphate ⇌ H2O + Phosphoenolpyruvate | cytosol | 4.2.1.11 | 405534.9.5435_3.peg | -
PYK: Pyruvate Kinase | ADP + H+ + Phosphoenolpyruvate → ATP + Pyruvate | cytosol | 2.7.1.40 | 405534.9.3543_36.peg or 405534.9.4907_36.peg | -
LDH_L: L-Lactate Dehydrogenase | L-lactate + NAD+ ⇌ H+ + NADH + Pyruvate | cytosol | 1.1.1.27 | 6666666.58844.peg.2207 or 6666666.58844.peg.5269 or 6666666.58844.peg.5166 | -
PPS: phosphoenolpyruvate synthase | ATP + H2O + Pyruvate → AMP + 2 H+ + Phosphoenolpyruvate + phosphate | cytosol | 2.7.9.2 | 6666666.58844.peg.3319 | -
FRUK: fructose-1-phosphate kinase | ATP + D-Fructose 1-phosphate → ADP + D-Fructose 1,6-bisphosphate + H+ | cytosol | 2.7.1.56 | 6666666.58844.peg.3936 | -
GLGC: glucose-1-phosphate adenylyltransferase | ATP + D-Glucose 1-phosphate + H+ → ADP alpha-D-glucoside(2-) + Diphosphate | cytosol | 2.7.7.27 | 6666666.58844.peg.5161 and 6666666.58844.peg.5160 | -
HEXb: ATPD-glucose 6-phosphotransferase | ATP + beta D-glucose → ADP + beta-D-glucose 6-phosphate + H+ | cytosol | 2.7.1.1 | 6666666.58844.peg.4554 | -
PFK_2: Phosphofructokinase | ATP + D-Tagatose 6-phosphate → ADP + H+ + D-Tagatose 1,6-biphosphate | cytosol | 2.7.1.11 | 6666666.58844.peg.4880 or (6666666.58844.peg.2289 and 6666666.58844.peg.3936) | -